bin2.mdl (vicru93/Community-scale-metabolic-modelling-in-AD): Glutathione metabolism
Organism: an organism or community that the file does not name
3 reactions and 6 genes.
The model file names no subsystems; reactions are grouped by the subsystem or pathway that their identifiers have in BiGG, VMH, KEGG or MetaCyc, so a group may be only a fragment of its pathway.

- H2O2 + 2 GSH -> 2 H2O + Oxidized glutathione in the cytosol. Glutathione:hydrogen-peroxide oxidoreductase (EC 1.11.1.9), encoded by bin2.fa_assembly.RAST.CDS.1462. Rhea 16836, 16834; KEGG R00274; MetaNetX MNXR100446.
- H2O + GSH <-> L-Glutamate + Cys-Gly in the cytosol. glutathione gamma-glutamylaminopeptidase (EC 3.4.19.13, 2.3.2.2), encoded by bin2.fa_assembly.RAST.CDS.1995. Rhea 28810; KEGG R00494; MetaNetX MNXR100136.
- H2O + Cys-Gly <-> Glycine + L-Cysteine in the cytosol. L-cysteinylglycine dipeptidase (EC 3.4.13.-, 3.4.11.2, 3.4.11.1, 3.4.13.18, 3.4.11.23), encoded by (bin2.fa_assembly.RAST.CDS.123 and bin2.fa_assembly.RAST.CDS.123_mRNA) or (bin2.fa_assembly.RAST.CDS.396 and bin2.fa_assembly.RAST.CDS.396_mRNA). Rhea 28786, 28784; KEGG R00899; MetaNetX MNXR95828.

Genes: bin2.fa_assembly.RAST.CDS.123, bin2.fa_assembly.RAST.CDS.123_mRNA, bin2.fa_assembly.RAST.CDS.396, bin2.fa_assembly.RAST.CDS.396_mRNA, bin2.fa_assembly.RAST.CDS.1462, bin2.fa_assembly.RAST.CDS.1995